miBC2022_Adlercreutzia_murintestinalis_DSM112345-draft (thh32/MiMiC2): phosphatidylcholine biosynthesis I
Organism: an organism or community that the file does not name
7 reactions and 3 genes.

1. ATP:choline phosphotransferase, EC 2.7.1.32
   ATP + Choline => H+ + ADP + Phosphocholine  (cytosol)
   Genes: NODE_28_length_19413_cov_16.402462_1852_3426

2. CTP:choline-phosphate cytidylyltransferase, EC 2.7.7.15
   CTP + Phosphocholine <=> PPi + CDPcholine  (cytosol)
   Genes: NODE_28_length_19413_cov_16.402462_1852_3414

3. CDP-choline:1,2-diacyl-sn-glycerol cholinephosphotransferase, EC 2.7.8.2, 2.7.8.16
   CDPcholine + 1,2-Diacyl-sn-glycerol => H+ + CMP + Lecithin  (cytosol)
   Genes: NODE_22_length_35491_cov_15.576947_11253_10330

4. CDP-choline:1-alkyl-2-acetylglycerol cholinephosphotransferase, EC 2.7.8.2, 2.7.8.16
   CDPcholine + 1-Alkyl-2-acetyl-sn-glycerol <=> H+ + CMP + 2-Acetyl-1-alkyl-sn-glycero-3-phosphocholine  (cytosol)
   Genes: NODE_22_length_35491_cov_15.576947_11253_10330

5. rxn07266, EC 2.7.8.2, 2.7.8.16
   CDPcholine + 1-Alkyl-2-acylglycerol <=> H+ + CMP + 1-Radyl-2-acyl-sn-glycero-3-phosphocholine  (cytosol)
   Genes: NODE_22_length_35491_cov_15.576947_11253_10330

6. CTP:choline-phosphate cytidylyltransferase, EC 2.7.7.15
   CTP + 2-Trimethylaminoethylphosphonate <=> PPi + CMP-2-trimethylaminoethylphosphonate  (cytosol)
   Genes: NODE_28_length_19413_cov_16.402462_1852_3414

7. CMP-N-trimethyl-2-aminoethylphosphonate:1,2-diacylglycerol cholinephosphotransferase, EC 2.7.8.2, 2.7.8.16
   CMP-2-trimethylaminoethylphosphonate + 1,2-Diacyl-sn-glycerol <=> H+ + CMP + Diacylglyceryl-2-trimethylaminoethylphosphonate  (cytosol)
   Genes: NODE_22_length_35491_cov_15.576947_11253_10330

Genes: NODE_28_length_19413_cov_16.402462_1852_3426, NODE_28_length_19413_cov_16.402462_1852_3414, NODE_22_length_35491_cov_15.576947_11253_10330